A KEGG organism pathway
Organism: Lysinibacillus sp. YS11 (Prokaryotes > Bacteria > Bacilli > Lysinibacillus)
Projected from a reference pathway through KEGG orthologs, so not all of it need apply to this organism.

## Reaction sequence 1
(1) L-Aspartate => 4-Phospho-L-aspartate. ATP + L-Aspartate <=> ADP + 4-Phospho-L-aspartate (R00480, EC 2.7.2.4). Catalysed by aspartate kinase: LBYS11_16615, LBYS11_09275.
(2) 4-Phospho-L-aspartate => L-Aspartate 4-semialdehyde. L-Aspartate 4-semialdehyde + Orthophosphate + NADP+ <=> 4-Phospho-L-aspartate + NADPH + H+ (R02291, EC 1.2.1.11). Catalysed by aspartate-semialdehyde dehydrogenase: LBYS11_05300.
(3) L-Aspartate 4-semialdehyde => (2S,4S)-4-Hydroxy-2,3,4,5-tetrahydrodipicolinate. L-Aspartate 4-semialdehyde + Pyruvate <=> (2S,4S)-4-Hydroxy-2,3,4,5-tetrahydrodipicolinate + H2O (R10147, EC 4.3.3.7). Catalysed by 4-hydroxy-tetrahydrodipicolinate synthase: LBYS11_05305.
(4) (2S,4S)-4-Hydroxy-2,3,4,5-tetrahydrodipicolinate => 2,3,4,5-Tetrahydrodipicolinate. 2,3,4,5-Tetrahydrodipicolinate + NAD+ + H2O <=> (2S,4S)-4-Hydroxy-2,3,4,5-tetrahydrodipicolinate + NADH + H+ (R04198, EC 1.17.1.8). Catalysed by 4-hydroxy-tetrahydrodipicolinate reductase: LBYS11_06980. Alternatively: 2,3,4,5-Tetrahydrodipicolinate + NADP+ + H2O <=> (2S,4S)-4-Hydroxy-2,3,4,5-tetrahydrodipicolinate + NADPH + H+ (R04199, EC 1.17.1.8). Catalysed by 4-hydroxy-tetrahydrodipicolinate reductase: LBYS11_06980.
(5) 2,3,4,5-Tetrahydrodipicolinate <=> LL-2,6-Diaminoheptanedioate. LL-2,6-Diaminoheptanedioate + 2-Oxoglutarate <=> 2,3,4,5-Tetrahydrodipicolinate + L-Glutamate + H2O (R07613, EC 2.6.1.83). Catalysed by LL-diaminopimelate aminotransferase: LBYS11_10980.
(6) LL-2,6-Diaminoheptanedioate <=> meso-2,6-Diaminoheptanedioate (R02735, EC 5.1.1.7). Catalysed by diaminopimelate epimerase: LBYS11_20335.
(7) meso-2,6-Diaminoheptanedioate => L-Lysine. meso-2,6-Diaminoheptanedioate <=> L-Lysine + CO2 (R00451, EC 4.1.1.20). Catalysed by diaminopimelate decarboxylase: lysA (LBYS11_05955), lysA (LBYS11_00215).

## Reaction sequence 2 (genes listed for only part of it)
(1) L-Aspartate => 4-Phospho-L-aspartate. Reaction R00480 (LBYS11_16615, LBYS11_09275), as in step 1 of reaction sequence 1.
(2) 4-Phospho-L-aspartate => L-Aspartate 4-semialdehyde. Reaction R02291 (LBYS11_05300), as in step 2 of reaction sequence 1.
(3) L-Aspartate 4-semialdehyde => (2S,4S)-4-Hydroxy-2,3,4,5-tetrahydrodipicolinate. Reaction R10147 (LBYS11_05305), as in step 3 of reaction sequence 1.
(4) (2S,4S)-4-Hydroxy-2,3,4,5-tetrahydrodipicolinate => 2,3,4,5-Tetrahydrodipicolinate. Reaction R04198 (LBYS11_06980), as in step 4 of reaction sequence 1. Alternatively: Reaction R04199 (LBYS11_06980), as in step 4 of reaction sequence 1.
(5) 2,3,4,5-Tetrahydrodipicolinate => N-Succinyl-2-L-amino-6-oxoheptanedioate. Reaction R04365. No gene is listed for this step.
(6) N-Succinyl-2-L-amino-6-oxoheptanedioate <=> N-Succinyl-LL-2,6-diaminoheptanedioate. N-Succinyl-LL-2,6-diaminoheptanedioate + 2-Oxoglutarate <=> N-Succinyl-2-L-amino-6-oxoheptanedioate + L-Glutamate (R04475, EC 2.6.1.17). Catalysed by acetylornithine/N-succinyldiaminopimelate aminotransferase: LBYS11_17175.
(7) N-Succinyl-LL-2,6-diaminoheptanedioate => LL-2,6-Diaminoheptanedioate. N-Succinyl-LL-2,6-diaminoheptanedioate + H2O <=> Succinate + LL-2,6-Diaminoheptanedioate (R02734, EC 3.5.1.18). Catalysed by succinyl-diaminopimelate desuccinylase: LBYS11_07910, LBYS11_17310, LBYS11_17505.
(8) LL-2,6-Diaminoheptanedioate <=> meso-2,6-Diaminoheptanedioate. Reaction R02735 (LBYS11_20335), as in step 6 of reaction sequence 1.
(9) meso-2,6-Diaminoheptanedioate => L-Lysine. Reaction R00451 (lysA), as in step 7 of reaction sequence 1.

## Further reactions
2-Oxoadipate <=> L-2-Aminoadipate. L-2-Aminoadipate + 2-Oxoglutarate <=> 2-Oxoadipate + L-Glutamate (R01939, EC 2.6.1.39). Catalysed by 2-aminoadipate transaminase: LBYS11_13955.
L-2-Amino-6-oxoheptanedioate <=> meso-2,6-Diaminoheptanedioate. meso-2,6-Diaminoheptanedioate + NADP+ + H2O <=> L-2-Amino-6-oxoheptanedioate + Ammonia + NADPH + H+ (R02755, EC 1.4.1.16). Catalysed by diaminopimelate dehydrogenase: LBYS11_11950.
meso-2,6-Diaminoheptanedioate => UDP-N-acetylmuramoyl-L-alanyl-gamma-D-glutamyl-meso-2,6-diaminopimelate. ATP + UDP-N-acetylmuramoyl-L-alanyl-D-glutamate + meso-2,6-Diaminoheptanedioate <=> ADP + Orthophosphate + UDP-N-acetylmuramoyl-L-alanyl-gamma-D-glutamyl-meso-2,6-diaminopimelate (R02788, EC 6.3.2.13). Catalysed by UDP-N-acetylmuramoyl-L-alanyl-D-glutamate--2,6-diaminopimelate ligase: LBYS11_04310.
UDP-N-acetylmuramoyl-L-alanyl-gamma-D-glutamyl-meso-2,6-diaminopimelate => UDP-N-acetylmuramoyl-L-alanyl-D-glutamyl-6-carboxy-L-lysyl-D-alanyl-D-alanine. ATP + UDP-N-acetylmuramoyl-L-alanyl-gamma-D-glutamyl-meso-2,6-diaminopimelate + D-Alanyl-D-alanine <=> ADP + Orthophosphate + UDP-N-acetylmuramoyl-L-alanyl-D-glutamyl-6-carboxy-L-lysyl-D-alanyl-D-alanine (R04617, EC 6.3.2.10). Catalysed by UDP-N-acetylmuramoyl-tripeptide--D-alanyl-D-alanine ligase: LBYS11_20680, LBYS11_08350, LBYS11_08360, LBYS11_08365.
L-Homoserine <=> L-Aspartate 4-semialdehyde. L-Homoserine + NAD+ <=> L-Aspartate 4-semialdehyde + NADH + H+ (R01773, EC 1.1.1.3). Catalysed by homoserine dehydrogenase: LBYS11_02000.
L-Homoserine <=> L-Aspartate 4-semialdehyde. L-Homoserine + NADP+ <=> L-Aspartate 4-semialdehyde + NADPH + H+ (R01775, EC 1.1.1.3). Catalysed by homoserine dehydrogenase: LBYS11_02000.

## Compounds on the reference map, across all species
Acetyl-CoA; 2-Oxoglutarate; L-Lysine; L-Aspartate; L-Homoserine; 2-Oxoadipate; L-Aspartate 4-semialdehyde; N6-(L-1,3-Dicarboxypropyl)-L-lysine; LL-2,6-Diaminoheptanedioate; meso-2,6-Diaminoheptanedioate; L-2-Aminoadipate; (R)-2-Hydroxybutane-1,2,4-tricarboxylate; 4-Phospho-L-aspartate; L-2-Amino-6-oxoheptanedioate; 2,3,4,5-Tetrahydrodipicolinate; (Z)-But-1-ene-1,2,4-tricarboxylate; L-2-Aminoadipate 6-semialdehyde; N6-Acetyl-LL-2,6-diaminoheptanedioate; N-Succinyl-LL-2,6-diaminoheptanedioate; N-Succinyl-2-L-amino-6-oxoheptanedioate; UDP-N-acetylmuramoyl-L-alanyl-gamma-D-glutamyl-meso-2,6-diaminopimelate; UDP-N-acetylmuramoyl-L-alanyl-D-glutamyl-6-carboxy-L-lysyl-D-alanyl-D-alanine; alpha-Aminoadipoyl-S-acyl enzyme; N-Acetyl-L-2-amino-6-oxopimelate; L-2-Aminoadipate adenylate; Homoisocitrate; L-Pyrrolysine; LysW-gamma-L-alpha-aminoadipate; LysW-gamma-L-alpha-aminoadipyl 6-phosphate; LysW-gamma-L-alpha-aminoadipate 6-semialdehyde; LysW-gamma-L-lysine; (2S,4S)-4-Hydroxy-2,3,4,5-tetrahydrodipicolinate; (2R,3R)-3-Methylornithine; (2R,3R)-3-Methylornithinyl-N6-lysine; (2R,3R)-3-Methylglutamyl-5-semialdehyde-N6-lysine

The pathway described above: Lysine biosynthesis - Lysinibacillus sp. YS11
KEGG pathway lys00300
Class: Metabolism > Amino acid metabolism

## Modules complete in this genome
Lysine biosynthesis, DAP dehydrogenase pathway, aspartate => lysine (M00526)
Lysine biosynthesis, DAP aminotransferase pathway, aspartate => lysine (M00527)

## Related pathways
Glycolysis / Gluconeogenesis; Citrate cycle (TCA cycle); Alanine, aspartate and glutamate metabolism; Glycine, serine and threonine metabolism; Lysine degradation; Peptidoglycan biosynthesis; Pyruvate metabolism
